AGORA2 Salmonella enterica subsp enterica serovar Agona str SH08SF124: Fatty acid synthesis
Organism: Salmonella enterica subsp enterica serovar Agona str SH08SF124
131 reactions and 11 genes.

- 2-methylpropionyl-ACP,isobutyryl-ACP + proton + Malonyl-[acyl-carrier protein] → 4-methyl-3-oxo-pentanoyl-ACP + acyl carrier protein + Carbon dioxide in the cytosol. 2-methylpropionyl-ACPmalonyl-[acyl-carrier-protein] C-acyltransferase (decarboxylating) (EC 2.3.1.41), encoded by F514_RS32625 and F514_RS32645.
- 4-methyl-3-oxo-pentanoyl-ACP + proton + Nicotinamide adenine dinucleotide phosphate - reduced ⇌ 4-methyl-3-hydroxy-pentanoyl-ACP + Nicotinamide adenine dinucleotide phosphate in the cytosol. 4-methyl-3-oxo-pentanoyl-ACPNADP+ oxidoreductase (EC 1.1.1.100), encoded by F514_RS32635.
- 3-methylbutanoyl-ACP,isovaleryl-ACP + proton + Malonyl-[acyl-carrier protein] → 5-methyl-3-oxo-hexanoyl-ACP + acyl carrier protein + Carbon dioxide in the cytosol. 3-methylbutanoyl-ACPmalonyl-[acyl-carrier-protein] C-acyltransferase (decarboxylating) (EC 2.3.1.41), encoded by F514_RS32645 and F514_RS32625.
- 5-methyl-3-oxo-hexanoyl-ACP + proton + Nicotinamide adenine dinucleotide phosphate - reduced ⇌ 5-methyl-3-hydroxy-hexanoyl-ACP + Nicotinamide adenine dinucleotide phosphate in the cytosol. 5-methyl-3-oxo-hexanoyl-ACPNADP+ oxidoreductase (EC 1.1.1.100), encoded by F514_RS32635.
- 5-methyl-3-hydroxy-hexanoyl-ACP → 5-methyl-trans-hex-2-enoyl-ACP + Water in the cytosol. 5-methyl-3-hydroxy-hexanoyl-ACP hydro-lyase (EC 4.2.1.59), no gene assigned.
- 5-methyl-trans-hex-2-enoyl-ACP + proton + Nicotinamide adenine dinucleotide - reduced → 5-methyl-hexanoyl-ACP + Nicotinamide adenine dinucleotide in the cytosol. 5-methyl-trans-hex-2-enoyl-ACPNAD+ oxidoreductase (A-specific) (EC 1.3.1.9), encoded by F514_RS35145.
- 5-methyl-hexanoyl-ACP + proton + Malonyl-[acyl-carrier protein] → 7-methyl-3-oxo-octanoyl-ACP + acyl carrier protein + Carbon dioxide in the cytosol. 5-methyl-hexanoyl-ACPmalonyl-[acyl-carrier-protein] C-acyltransferase (decarboxylating) (EC 2.3.1.41), encoded by F514_RS32625 and F514_RS32645.
- 7-methyl-3-oxo-octanoyl-ACP + proton + Nicotinamide adenine dinucleotide phosphate - reduced ⇌ 7-methyl-3-hydroxy-octanoyl-ACP + Nicotinamide adenine dinucleotide phosphate in the cytosol. 7-methyl-3-oxo-octanoyl-ACPNADP+ oxidoreductase (EC 1.1.1.100), encoded by F514_RS32635.
- 7-methyl-3-hydroxy-octanoyl-ACP → 7-methyl-trans-oct-2-enoyl-ACP + Water in the cytosol. 7-methyl-3-hydroxy-octanoyl-ACP hydro-lyase (EC 4.2.1.59), no gene assigned.
- 7-methyl-trans-oct-2-enoyl-ACP + proton + Nicotinamide adenine dinucleotide - reduced → 7-methyl-octanoyl-ACP + Nicotinamide adenine dinucleotide in the cytosol. 7-methyl-trans-oct-2-enoyl-ACPNAD+ oxidoreductase (A-specific) (EC 1.3.1.9), encoded by F514_RS35145.
- 7-methyl-octanoyl-ACP + proton + Malonyl-[acyl-carrier protein] → 9-methyl-3-oxo-decanoyl-ACP + acyl carrier protein + Carbon dioxide in the cytosol. 7-methyl-octanoyl-ACPmalonyl-[acyl-carrier-protein] C-acyltransferase (decarboxylating) (EC 2.3.1.41), encoded by F514_RS32645 and F514_RS32625.
- 9-methyl-3-oxo-decanoyl-ACP + proton + Nicotinamide adenine dinucleotide phosphate - reduced ⇌ 9-methyl-3-hydroxy-decanoyl-ACP + Nicotinamide adenine dinucleotide phosphate in the cytosol. 9-methyl-3-oxo-decanoyl-ACPNADP+ oxidoreductase (EC 1.1.1.100), encoded by F514_RS32635.
- 9-methyl-3-hydroxy-decanoyl-ACP → 9-methyl-trans-dec-2-enoyl-ACP + Water in the cytosol. 9-methyl-3-hydroxy-decanoyl-ACP hydro-lyase (EC 4.2.1.59), no gene assigned.
- 9-methyl-trans-dec-2-enoyl-ACP + proton + Nicotinamide adenine dinucleotide - reduced → 9-methyl-decanoyl-ACP + Nicotinamide adenine dinucleotide in the cytosol. 9-methyl-trans-dec-2-enoyl-ACPNAD+ oxidoreductase (A-specific) (EC 1.3.1.9), encoded by F514_RS35145.
- 9-methyl-decanoyl-ACP + proton + Malonyl-[acyl-carrier protein] → 11-methyl-3-oxo-dodecanoyl-ACP + acyl carrier protein + Carbon dioxide in the cytosol. 9-methyl-decanoyl-ACPmalonyl-[acyl-carrier-protein] C-acyltransferase (decarboxylating) (EC 2.3.1.41), encoded by F514_RS32625 and F514_RS32645.
- 11-methyl-3-oxo-dodecanoyl-ACP + proton + Nicotinamide adenine dinucleotide phosphate - reduced ⇌ 11-methyl-3-hydroxy-dodecanoyl-ACP + Nicotinamide adenine dinucleotide phosphate in the cytosol. 11-methyl-3-oxo-dodecanoyl-ACPNADP+ oxidoreductase (EC 1.1.1.100), encoded by F514_RS32635.
- 11-methyl-3-hydroxy-dodecanoyl-ACP → 11-methyl-trans-dodec-2-enoyl-ACP + Water in the cytosol. 11-methyl-3-hydroxy-dodecanoyl-ACP hydro-lyase (EC 4.2.1.59), no gene assigned.
- 11-methyl-trans-dodec-2-enoyl-ACP + proton + Nicotinamide adenine dinucleotide - reduced → 11-methyl-dodecanoyl-ACP + Nicotinamide adenine dinucleotide in the cytosol. 11-methyl-trans-dodec-2-enoyl-ACPNAD+ oxidoreductase (A-specific) (EC 1.3.1.9), encoded by F514_RS35145.
- 11-methyl-dodecanoyl-ACP + proton + Malonyl-[acyl-carrier protein] → 13-methyl-3-oxo-tetra-decanoyl-ACP + acyl carrier protein + Carbon dioxide in the cytosol. 11-methyl-dodecanoyl-ACPmalonyl-[acyl-carrier-protein] C-acyltransferase (decarboxylating) (EC 2.3.1.41), encoded by F514_RS32645 and F514_RS32625.
- 13-methyl-3-oxo-tetra-decanoyl-ACP + proton + Nicotinamide adenine dinucleotide phosphate - reduced ⇌ 13-methyl-3-hydroxy-tetra-decanoyl-ACP + Nicotinamide adenine dinucleotide phosphate in the cytosol. 13-methyl-3-oxo-tetra-decanoyl-ACPNADP+ oxidoreductase (EC 1.1.1.100), encoded by F514_RS32635.
- 13-methyl-3-hydroxy-tetra-decanoyl-ACP → 13-methyl-trans-tetra-dec-2-enoyl-ACP + Water in the cytosol. 13-methyl-3-hydroxy-tetra-decanoyl-ACP hydro-lyase (EC 4.2.1.59), no gene assigned.
- 13-methyl-trans-tetra-dec-2-enoyl-ACP + proton + Nicotinamide adenine dinucleotide - reduced → 13-methyl-tetra-decanoyl-ACP + Nicotinamide adenine dinucleotide in the cytosol. 13-methyl-trans-tetra-dec-2-enoyl-ACPNAD+ oxidoreductase (A-specific) (EC 1.3.1.9), encoded by F514_RS35145.
- 13-methyl-tetra-decanoyl-ACP + proton + Malonyl-[acyl-carrier protein] → 15-methyl-3-oxo-hexa-decanoyl-ACP + acyl carrier protein + Carbon dioxide in the cytosol. 13-methyl-tetra-decanoyl-ACPmalonyl-[acyl-carrier-protein] C-acyltransferase (decarboxylating) (EC 2.3.1.41), encoded by F514_RS32625 and F514_RS32645.
- 15-methyl-3-oxo-hexa-decanoyl-ACP + proton + Nicotinamide adenine dinucleotide phosphate - reduced ⇌ 15-methyl-3-hydroxy-hexa-decanoyl-ACP + Nicotinamide adenine dinucleotide phosphate in the cytosol. 15-methyl-3-oxo-hexa-decanoyl-ACPNADP+ oxidoreductase (EC 1.1.1.100), encoded by F514_RS32635.
- 15-methyl-3-hydroxy-hexa-decanoyl-ACP → 15-methyl-trans-hexa-dec-2-enoyl-ACP + Water in the cytosol. 15-methyl-3-hydroxy-hexa-decanoyl-ACP hydro-lyase (EC 4.2.1.59), no gene assigned.
- 15-methyl-trans-hexa-dec-2-enoyl-ACP + proton + Nicotinamide adenine dinucleotide - reduced → 15-methyl-hexa-decanoyl-ACP + Nicotinamide adenine dinucleotide in the cytosol. 15-methyl-trans-hexa-dec-2-enoyl-ACPNAD+ oxidoreductase (A-specific) (EC 1.3.1.9), encoded by F514_RS35145.
- 2-methylbutanoyl-ACP,2-methylbutyryl-ACP + proton + Malonyl-[acyl-carrier protein] → 4-methyl-3-oxo-hexanoyl-ACP + acyl carrier protein + Carbon dioxide in the cytosol. 4-methyl-3-oxo-hexanoyl-ACPmalonyl-[acyl-carrier-protein] C-acyltransferase (decarboxylating) (EC 2.3.1.41), encoded by F514_RS32625 and F514_RS32645.
- 4-methyl-3-oxo-hexanoyl-ACP + proton + Nicotinamide adenine dinucleotide phosphate - reduced ⇌ 4-methyl-3-hydroxy-hexanoyl-ACP + Nicotinamide adenine dinucleotide phosphate in the cytosol. 4-methyl-3-oxo-hexanoyl-ACPNADP+ oxidoreductase (EC 1.1.1.100), encoded by F514_RS32635.
- 4-methyl-3-hydroxy-hexanoyl-ACP → 4-methyl-trans-hex-2-enoyl-ACP + Water in the cytosol. 4-methyl-3-hydroxy-hexanoyl-ACP hydro-lyase (EC 4.2.1.59), no gene assigned.
- 4-methyl-trans-hex-2-enoyl-ACP + proton + Nicotinamide adenine dinucleotide - reduced → 4-methyl-hexanoyl-ACP + Nicotinamide adenine dinucleotide in the cytosol. 4-methyl-trans-hex-2-enoyl-ACPNAD+ oxidoreductase (A-specific) (EC 1.3.1.9), encoded by F514_RS35145.
- 4-methyl-hexanoyl-ACP + proton + Malonyl-[acyl-carrier protein] → 6-methyl-3-oxo-octanoyl-ACP + acyl carrier protein + Carbon dioxide in the cytosol. 4-methyl-hexanoyl-ACPmalonyl-[acyl-carrier-protein] C-acyltransferase (decarboxylating) (EC 2.3.1.41), encoded by F514_RS32645 and F514_RS32625.
- 6-methyl-3-oxo-octanoyl-ACP + proton + Nicotinamide adenine dinucleotide phosphate - reduced ⇌ 6-methyl-3-hydroxy-octanoyl-ACP + Nicotinamide adenine dinucleotide phosphate in the cytosol. 6-methyl-3-oxo-octanoyl-ACPNADP+ oxidoreductase (EC 1.1.1.100), encoded by F514_RS32635.
- 6-methyl-3-hydroxy-octanoyl-ACP → 6-methyl-trans-oct-2-enoyl-ACP + Water in the cytosol. 6-methyl-3-hydroxy-octanoyl-ACP hydro-lyase (EC 4.2.1.59), no gene assigned.
- 6-methyl-trans-oct-2-enoyl-ACP + proton + Nicotinamide adenine dinucleotide - reduced → 6-methyl-octanoyl-ACP + Nicotinamide adenine dinucleotide in the cytosol. 6-methyl-trans-oct-2-enoyl-ACPNAD+ oxidoreductase (A-specific) (EC 1.3.1.9), encoded by F514_RS35145.
- 6-methyl-octanoyl-ACP + proton + Malonyl-[acyl-carrier protein] → 8-methyl-3-oxo-decanoyl-ACP + acyl carrier protein + Carbon dioxide in the cytosol. 6-methyl-octanoyl-ACPmalonyl-[acyl-carrier-protein] C-acyltransferase (decarboxylating) (EC 2.3.1.41), encoded by F514_RS32625 and F514_RS32645.
- 8-methyl-3-oxo-decanoyl-ACP + proton + Nicotinamide adenine dinucleotide phosphate - reduced ⇌ 8-methyl-3-hydroxy-decanoyl-ACP + Nicotinamide adenine dinucleotide phosphate in the cytosol. 8-methyl-3-oxo-decanoyl-ACPNADP+ oxidoreductase (EC 1.1.1.100), encoded by F514_RS32635.
- 8-methyl-3-hydroxy-decanoyl-ACP → 8-methyl-trans-dec-2-enoyl-ACP + Water in the cytosol. 8-methyl-3-hydroxy-decanoyl-ACP hydro-lyase (EC 4.2.1.59), no gene assigned.
- 8-methyl-trans-dec-2-enoyl-ACP + proton + Nicotinamide adenine dinucleotide - reduced → 8-methyl-decanoyl-ACP + Nicotinamide adenine dinucleotide in the cytosol. 8-methyl-trans-dec-2-enoyl-ACPNAD+ oxidoreductase (A-specific) (EC 1.3.1.9), encoded by F514_RS35145.
- 8-methyl-decanoyl-ACP + proton + Malonyl-[acyl-carrier protein] → 10-methyl-3-oxo-dodecanoyl-ACP + acyl carrier protein + Carbon dioxide in the cytosol. 8-methyl-decanoyl-ACPmalonyl-[acyl-carrier-protein] C-acyltransferase (decarboxylating) (EC 2.3.1.41), encoded by F514_RS32645 and F514_RS32625.
- 10-methyl-3-oxo-dodecanoyl-ACP + proton + Nicotinamide adenine dinucleotide phosphate - reduced ⇌ 10-methyl-3-hydroxy-dodecanoyl-ACP + Nicotinamide adenine dinucleotide phosphate in the cytosol. 10-methyl-3-oxo-dodecanoyl-ACPNADP+ oxidoreductase (EC 1.1.1.100), encoded by F514_RS32635.
- 10-methyl-3-hydroxy-dodecanoyl-ACP → 10-methyl-trans-dodec-2-enoyl-ACP + Water in the cytosol. 10-methyl-3-hydroxy-dodecanoyl-ACP hydro-lyase (EC 4.2.1.59), no gene assigned.
- 10-methyl-trans-dodec-2-enoyl-ACP + proton + Nicotinamide adenine dinucleotide - reduced → 10-methyl-dodecanoyl-ACP + Nicotinamide adenine dinucleotide in the cytosol. 10-methyl-trans-dodec-2-enoyl-ACPNAD+ oxidoreductase (A-specific) (EC 1.3.1.9), encoded by F514_RS35145.
- 10-methyl-dodecanoyl-ACP + proton + Malonyl-[acyl-carrier protein] → 12-methyl-3-oxo-tetra-decanoyl-ACP + acyl carrier protein + Carbon dioxide in the cytosol. 10-methyl-dodecanoyl-ACPmalonyl-[acyl-carrier-protein] C-acyltransferase (decarboxylating) (EC 2.3.1.41), encoded by F514_RS32645 and F514_RS32625.
- 12-methyl-3-oxo-tetra-decanoyl-ACP + proton + Nicotinamide adenine dinucleotide phosphate - reduced ⇌ 12-methyl-3-hydroxy-tetra-decanoyl-ACP + Nicotinamide adenine dinucleotide phosphate in the cytosol. 12-methyl-3-oxo-tetra-decanoyl-ACPNADP+ oxidoreductase (EC 1.1.1.100), encoded by F514_RS32635.
- 12-methyl-3-hydroxy-tetra-decanoyl-ACP → 12-methyl-trans-tetra-dec-2-enoyl-ACP + Water in the cytosol. 12-methyl-3-hydroxy-tetra-decanoyl-ACP hydro-lyase (EC 4.2.1.59), no gene assigned.
- 12-methyl-trans-tetra-dec-2-enoyl-ACP + proton + Nicotinamide adenine dinucleotide - reduced → 12-methyl-tetra-decanoyl-ACP + Nicotinamide adenine dinucleotide in the cytosol. 12-methyl-trans-tetra-dec-2-enoyl-ACPNAD+ oxidoreductase (A-specific) (EC 1.3.1.9), encoded by F514_RS35145.
- 12-methyl-tetra-decanoyl-ACP + proton + Malonyl-[acyl-carrier protein] → 14-methyl-3-oxo-hexa-decanoyl-ACP + acyl carrier protein + Carbon dioxide in the cytosol. 12-methyl-tetra-decanoyl-ACPmalonyl-[acyl-carrier-protein] C-acyltransferase (decarboxylating) (EC 2.3.1.41), encoded by F514_RS32625 and F514_RS32645.
- 14-methyl-3-oxo-hexa-decanoyl-ACP + proton + Nicotinamide adenine dinucleotide phosphate - reduced ⇌ 14-methyl-3-hydroxy-hexa-decanoyl-ACP + Nicotinamide adenine dinucleotide phosphate in the cytosol. 14-methyl-3-oxo-hexa-decanoyl-ACPNADP+ oxidoreductase (EC 1.1.1.100), encoded by F514_RS32635.
- 14-methyl-3-hydroxy-hexa-decanoyl-ACP → 14-methyl-trans-hexa-dec-2-enoyl-ACP + Water in the cytosol. 14-methyl-3-hydroxy-hexa-decanoyl-ACP hydro-lyase (EC 4.2.1.59), no gene assigned.
- 14-methyl-trans-hexa-dec-2-enoyl-ACP + proton + Nicotinamide adenine dinucleotide - reduced → 14-methyl-hexa-decanoyl-ACP + Nicotinamide adenine dinucleotide in the cytosol. 14-methyl-trans-hexa-dec-2-enoyl-ACPNAD+ oxidoreductase (A-specific) (EC 1.3.1.9), encoded by F514_RS35145.
- 10-methyl-trans-undec-2-enoyl-ACP + proton + Nicotinamide adenine dinucleotide - reduced → 10-methyl-undecanoyl-ACP + Nicotinamide adenine dinucleotide in the cytosol. 10-methyl-trans-undec-2-enoyl-ACPNAD+ oxidoreductase (A-specific) (EC 1.3.1.9), encoded by F514_RS35145.
- 10-methyl-undecanoyl-ACP + proton + Malonyl-[acyl-carrier protein] → 12-methyl-3-oxo-tridecanoyl-ACP + acyl carrier protein + Carbon dioxide in the cytosol. 10-methyl-undecanoyl-ACPmalonyl-[acyl-carrier-protein] C-acyltransferase (decarboxylating) (EC 2.3.1.41), encoded by F514_RS32625 and F514_RS32645.
- 12-methyl-3-oxo-tridecanoyl-ACP + proton + Nicotinamide adenine dinucleotide phosphate - reduced ⇌ 12-methyl-3-hydroxy-tridecanoyl-ACP + Nicotinamide adenine dinucleotide phosphate in the cytosol. 12-methyl-3-oxo-tridecanoyl-ACPNADP+ oxidoreductase (EC 1.1.1.100), encoded by F514_RS32635.
- 12-methyl-trans-tridec-2-enoyl-ACP + proton + Nicotinamide adenine dinucleotide - reduced → 12-methyl-tridecanoyl-ACP + Nicotinamide adenine dinucleotide in the cytosol. 12-methyl-trans-tridec-2-enoyl-ACPNAD+ oxidoreductase (A-specific) (EC 1.3.1.9), encoded by F514_RS35145.
- 12-methyl-tridecanoyl-ACP + proton + Malonyl-[acyl-carrier protein] → 14-methyl-3-oxo-pentadecanoyl-ACP + acyl carrier protein + Carbon dioxide in the cytosol. 12-methyl-tridecanoyl-ACPmalonyl-[acyl-carrier-protein] C-acyltransferase (decarboxylating) (EC 2.3.1.41), encoded by F514_RS32645 and F514_RS32625.
- 14-methyl-3-oxo-pentadecanoyl-ACP + proton + Nicotinamide adenine dinucleotide phosphate - reduced ⇌ 14-methyl-3-hydroxy-pentadecanoyl-ACP + Nicotinamide adenine dinucleotide phosphate in the cytosol. 14-methyl-3-oxo-pentadecanoyl-ACPNADP+ oxidoreductase (EC 1.1.1.100), encoded by F514_RS32635.
- 14-methyl-trans-pentadec-2-enoyl-ACP + proton + Nicotinamide adenine dinucleotide - reduced → 14-methyl-pentadecanoyl-ACP + Nicotinamide adenine dinucleotide in the cytosol. 14-methyl-trans-pentadec-2-enoyl-ACPNAD+ oxidoreductase (A-specific) (EC 1.3.1.9), encoded by F514_RS35145.
- 4-methyl-trans-pent-2-enoyl-ACP + proton + Nicotinamide adenine dinucleotide - reduced → 4-methyl-pentanoyl-ACP + Nicotinamide adenine dinucleotide in the cytosol. 4-methyl-trans-pent-2-enoyl-ACPNAD+ oxidoreductase (A-specific) (EC 1.3.1.9), encoded by F514_RS35145.
- 4-methyl-pentanoyl-ACP + proton + Malonyl-[acyl-carrier protein] → 6-methyl-3-oxo-heptanoyl-ACP + acyl carrier protein + Carbon dioxide in the cytosol. 4-methyl-pentanoyl-ACPmalonyl-[acyl-carrier-protein] C-acyltransferase (decarboxylating) (EC 2.3.1.41), encoded by F514_RS32625 and F514_RS32645.
- 6-methyl-3-oxo-heptanoyl-ACP + proton + Nicotinamide adenine dinucleotide phosphate - reduced ⇌ 6-methyl-3-hydroxy-heptanoyl-ACP + Nicotinamide adenine dinucleotide phosphate in the cytosol. 6-methyl-3-oxo-heptanoyl-ACPNADP+ oxidoreductase (EC 1.1.1.100), encoded by F514_RS32635.
- 6-methyl-trans-hept-2-enoyl-ACP + proton + Nicotinamide adenine dinucleotide - reduced → 6-methyl-heptanoyl-ACP + Nicotinamide adenine dinucleotide in the cytosol. 6-methyl-trans-hept-2-enoyl-ACPNAD+ oxidoreductase (A-specific) (EC 1.3.1.9), encoded by F514_RS35145.
- 6-methyl-heptanoyl-ACP + proton + Malonyl-[acyl-carrier protein] → 8-methyl-3-oxo-nonanoyl-ACP + acyl carrier protein + Carbon dioxide in the cytosol. 6-methyl-heptanoyl-ACPmalonyl-[acyl-carrier-protein] C-acyltransferase (decarboxylating) (EC 2.3.1.41), encoded by F514_RS32625 and F514_RS32645.
- 8-methyl-3-oxo-nonanoyl-ACP + proton + Nicotinamide adenine dinucleotide phosphate - reduced ⇌ 8-methyl-3-hydroxy-nonanoyl-ACP + Nicotinamide adenine dinucleotide phosphate in the cytosol. 8-methyl-3-oxo-nonanoyl-ACPNADP+ oxidoreductase (EC 1.1.1.100), encoded by F514_RS32635.
- 8-methyl-trans-non-2-enoyl-ACP + proton + Nicotinamide adenine dinucleotide - reduced → 8-methyl-nonanoyl-ACP + Nicotinamide adenine dinucleotide in the cytosol. 8-methyl-trans-non-2-enoyl-ACPNAD+ oxidoreductase (A-specific) (EC 1.3.1.9), encoded by F514_RS35145.
- 8-methyl-nonanoyl-ACP + proton + Malonyl-[acyl-carrier protein] → 10-methyl-3-oxo-undecanoyl-ACP + acyl carrier protein + Carbon dioxide in the cytosol. 8-methyl-nonanoyl-ACPmalonyl-[acyl-carrier-protein] C-acyltransferase (decarboxylating) (EC 2.3.1.41), encoded by F514_RS32625 and F514_RS32645.
- 10-methyl-3-oxo-undecanoyl-ACP + proton + Nicotinamide adenine dinucleotide phosphate - reduced ⇌ 10-methyl-3-hydroxy-undecanoyl-ACP + Nicotinamide adenine dinucleotide phosphate in the cytosol. 10-methyl-3-oxo-undecanoyl-ACPNADP+ oxidoreductase (EC 1.1.1.100), encoded by F514_RS32635.
- 2-Methylprop-2-enoyl-CoA + Water → (S)-3-Hydroxyisobutyryl-CoA in the cytosol. 3-hydroxyacyl-CoA dehydratase (3-hydroxyisobutyryl-CoA) (EC 4.2.1.17), encoded by F514_RS27720 or F514_RS30410.
- 2-methylcrotonoyl-CoA(4-) + Water ⇌ (2S,3S)-3-hydroxy-2-methylbutanoyl-CoA(4-) in the cytosol. 2-Methylprop-2-enoyl-CoA (2-Methylbut-2-enoyl-CoA) (EC 4.2.1.17), encoded by F514_RS27720 or F514_RS30410.
- (2S,3S)-3-hydroxy-2-methylbutanoyl-CoA(4-) + Nicotinamide adenine dinucleotide ⇌ 2-methylacetoacetyl-CoA(4-) + proton + Nicotinamide adenine dinucleotide - reduced in the cytosol. 3-hydroxyacyl-CoA dehydrogenase (2-Methylacetoacetyl-CoA) (EC 1.1.1.35), encoded by (unknown gene and (F514_RS27720 or F514_RS30410)) or (F514_RS30410 or F514_RS27720).
- ATP + Coenzyme A + tetradecanoate (n-C14:0) → AMP + Diphosphate + Tetradecanoyl-CoA (n-C14:0CoA) in the cytosol. Fatty-Acid- Coenzyme A Ligase (Tetradecanoate) (EC 6.2.1.3), encoded by WP_001532413.1 or F514_RS35750.
- ATP + Coenzyme A + Hexadecanoate (n-C16:0) → AMP + Palmitoyl-CoA (n-C16:0CoA) + Diphosphate in the cytosol. C160 Fatty Acid Activation (EC 6.2.1.3), encoded by F514_RS35750 or WP_001532413.1.
- ATP + Coenzyme A + Hexadecenoate (n-C16:1) ⇌ AMP + Hexadecenoyl-CoA (n-C16:1CoA) + Diphosphate in the cytosol. Fatty-Acid- Coenzyme A Ligase (Hexadecenoate), encoded by F514_RS35750 or WP_001532413.1.
- ATP + Coenzyme A + octadecanoate (n-C18:0) → AMP + Diphosphate + Stearoyl-CoA (n-C18:0CoA) in the cytosol. C180 Fatty Acid Activation (EC 6.2.1.3), encoded by F514_RS35750 or WP_001532413.1.
- ATP + Coenzyme A + octadecenoate (n-C18:1) → AMP + Octadecenoyl-CoA (n-C18:1CoA) + Diphosphate in the cytosol. C181 Fatty Acid Activation (EC 6.2.1.3), encoded by F514_RS35750 or WP_001532413.1.
- ATP + Coenzyme A + Fatty acid (Anteiso-C15:0) ⇌ fa4coa,Anteiso-C15:0 CoA Anteisopentadecanoyl-CoA + AMP + Diphosphate in the cytosol. fatty-acid--CoA ligase (ANTEISO15) (EC 6.2.1.3), encoded by WP_001532413.1 or F514_RS35750.
- ATP + Coenzyme A + Fatty acid (Anteiso-C17:0) ⇌ fa12coa,Anteiso-C17:0 CoA Anteisoheptadecanoyl-CoA + AMP + Diphosphate in the cytosol. fatty-acid--CoA ligase (ANTEISO17) (EC 6.2.1.3), encoded by WP_001532413.1 or F514_RS35750.
- ATP + Coenzyme A + Fatty acid (Iso-C14:0) ⇌ AMP + fa1coa,Iso-C14:0 CoA Isotetradecanoyl-CoA + Diphosphate in the cytosol. fatty-acid--CoA ligase (ISO14) (EC 6.2.1.3), encoded by WP_001532413.1 or F514_RS35750.
- ATP + Coenzyme A + Fatty acid (Iso-C15:0) ⇌ AMP + fa3coa,Iso-C15:0 CoA Isopentadecanoyl-CoA + Diphosphate in the cytosol. fatty-acid--CoA ligase (ISO15) (EC 6.2.1.3), encoded by F514_RS35750 or WP_001532413.1.
- ATP + Coenzyme A + Fatty acid (iso-C16:0) ⇌ AMP + fa6coa,Iso-C16:0 CoA Isohexadecanoyl-CoA + Diphosphate in the cytosol. fatty-acid--CoA ligase (ISO16) (EC 6.2.1.3), encoded by WP_001532413.1 or F514_RS35750.
- ATP + Coenzyme A + Fatty acid (Iso-C17:0) ⇌ AMP + fa11coa, Iso-C17:0 CoA Isoheptadecanoyl-CoA + Diphosphate in the cytosol. fatty-acid--CoA ligase (ISO17) (EC 6.2.1.3), encoded by F514_RS35750 or WP_001532413.1.
- Acetoacetyl-CoA + proton + Nicotinamide adenine dinucleotide - reduced ⇌ (S)-3-hydroxybutanoyl-CoA(4-) + Nicotinamide adenine dinucleotide in the cytosol. 3-hydroxyacyl-CoA dehydrogenase (acetoacetyl-CoA) (EC 1.1.1.35), encoded by (unknown gene and (F514_RS27720 or F514_RS30410)) or (F514_RS30410 or F514_RS27720).
- (S)-3-hydroxybutanoyl-CoA(4-) ⇌ crotonoyl-CoA(4-) + Water in the cytosol. 3-hydroxyacyl-CoA dehydratase (3-hydroxybutanoyl-CoA) (EC 4.2.1.17), encoded by F514_RS30410 or F514_RS27720.
- 3-Oxohexanoyl-CoA + proton + Nicotinamide adenine dinucleotide - reduced ⇌ (S)-3-Hydroxyhexanoyl-CoA + Nicotinamide adenine dinucleotide in the cytosol. 3-hydroxyacyl-CoA dehydrogenase (3-oxohexanoyl-CoA) (EC 1.1.1.35), encoded by (unknown gene and (F514_RS27720 or F514_RS30410)) or (F514_RS30410 or F514_RS27720).
- 3-Oxooctanoyl-CoA + proton + Nicotinamide adenine dinucleotide - reduced ⇌ (S)-3-Hydroxyoctanoyl-CoA + Nicotinamide adenine dinucleotide in the cytosol. 3-hydroxyacyl-CoA dehydrogenase (3-oxooctanoyl-CoA) (EC 1.1.1.35), encoded by (unknown gene and (F514_RS27720 or F514_RS30410)) or (F514_RS30410 or F514_RS27720).
- (S)-3-Hydroxyoctanoyl-CoA ⇌ Water + trans-Oct-2-enoyl-CoA in the cytosol. 3-hydroxyacyl-CoA dehydratase (3-hydroxyoctanoyl-CoA) (EC 4.2.1.17), encoded by F514_RS27720 or F514_RS30410.
- 3-Oxodecanoyl-CoA + proton + Nicotinamide adenine dinucleotide - reduced ⇌ (S)-3-Hydroxydecanoyl-CoA + Nicotinamide adenine dinucleotide in the cytosol. 3-hydroxyacyl-CoA dehydrogenase (3-oxodecanoyl-CoA) (EC 1.1.1.35), encoded by ((F514_RS30410 or F514_RS27720) and unknown gene) or (F514_RS30410 or F514_RS27720).
- (S)-3-Hydroxydecanoyl-CoA ⇌ trans-Dec-2-enoyl-CoA + Water in the cytosol. 3-hydroxyacyl-CoA dehydratase (3-hydroxydecanoyl-CoA) (EC 4.2.1.17), encoded by F514_RS30410 or F514_RS27720.
- 3-Oxododecanoyl-CoA + proton + Nicotinamide adenine dinucleotide - reduced ⇌ (S)-3-Hydroxydodecanoyl-CoA + Nicotinamide adenine dinucleotide in the cytosol. 3-hydroxyacyl-CoA dehydrogenase (3-oxododecanoyl-CoA) (EC 1.1.1.35), encoded by ((F514_RS27720 or F514_RS30410) and unknown gene) or (F514_RS27720 or F514_RS30410).
- (S)-3-Hydroxydodecanoyl-CoA ⇌ trans-Dodec-2-enoyl-CoA + Water in the cytosol. 3-hydroxyacyl-CoA dehydratase (3-hydroxydodecanoyl-CoA) (EC 4.2.1.17), encoded by F514_RS30410 or F514_RS27720.
- 3-Oxotetradecanoyl-CoA + proton + Nicotinamide adenine dinucleotide - reduced ⇌ (S)-3-Hydroxytetradecanoyl-CoA + Nicotinamide adenine dinucleotide in the cytosol. 3-hydroxyacyl-CoA dehydrogenase (3-oxotetradecanoyl-CoA) (EC 1.1.1.35), encoded by (unknown gene and (F514_RS27720 or F514_RS30410)) or (F514_RS30410 or F514_RS27720).
- (S)-3-Hydroxytetradecanoyl-CoA ⇌ Water + trans-Tetradec-2-enoyl-CoA in the cytosol. 3-hydroxyacyl-CoA dehydratase (3-hydroxytetradecanoyl-CoA) (EC 4.2.1.17), encoded by F514_RS27720 or F514_RS30410.
- 3-oxopalmitoyl-CoA(4-) + proton + Nicotinamide adenine dinucleotide - reduced ⇌ (S)-3-Hydroxyhexadecanoyl-CoA + Nicotinamide adenine dinucleotide in the cytosol. 3-hydroxyacyl-CoA dehydrogenase (3-oxohexadecanoyl-CoA) (EC 1.1.1.35), encoded by ((F514_RS30410 or F514_RS27720) and unknown gene) or (F514_RS27720 or F514_RS30410).
- (S)-3-Hydroxyhexadecanoyl-CoA ⇌ Water + trans-Hexadec-2-enoyl-CoA in the cytosol. 3-hydroxyacyl-CoA dehydratase (3-hydroxyhexadecanoyl-CoA) (EC 4.2.1.17), encoded by F514_RS27720 or F514_RS30410.
- (3S)-3-Hydroxyadipyl-CoA + Nicotinamide adenine dinucleotide → proton + Nicotinamide adenine dinucleotide - reduced + 3-Oxoadipyl-CoA in the cytosol. 3-hydroxyadipyl-CoA dehydrogenase (NADH) (EC 1.1.1.35), encoded by (unknown gene and (F514_RS27720 or F514_RS30410)) or (F514_RS30410 or F514_RS27720).
- Acetyl-ACP + proton + Malonyl-[acyl-carrier protein] → acyl carrier protein + Acetoacetyl-ACP + Carbon dioxide in the cytosol. beta-ketoacyl-ACP synthase (EC 2.3.1.41), encoded by (F514_RS32645 and F514_RS32625) or F514_RS30460.
- Acetoacetyl-ACP + proton + Nicotinamide adenine dinucleotide phosphate - reduced ⇌ (3R)-3-Hydroxyacyl-[acyl-carrier protein] + Nicotinamide adenine dinucleotide phosphate in the cytosol. 3-oxoacyl-[acyl-carrier-protein] reductase (n-C4:0) (EC 1.1.1.100), encoded by F514_RS32635.
- (3R)-3-Hydroxyacyl-[acyl-carrier protein] → But-2-enoyl-[acyl-carrier protein] + Water in the cytosol. 3-hydroxyacyl-[acyl-carrier-protein] dehydratase (n-C4:0) (EC 4.2.1.59), no gene assigned.
- But-2-enoyl-[acyl-carrier protein] + proton + Nicotinamide adenine dinucleotide - reduced → Butyryl-ACP (n-C4:0ACP) + Nicotinamide adenine dinucleotide in the cytosol. enoyl-[acyl-carrier-protein] reductase (NADH) (n-C4:0) (EC 1.3.1.9), encoded by F514_RS35145.
- Butyryl-ACP (n-C4:0ACP) + proton + Malonyl-[acyl-carrier protein] → 3-Oxohexanoyl-[acyl-carrier protein] + acyl carrier protein + Carbon dioxide in the cytosol. 3-oxoacyl-[acyl-carrier-protein] synthase (n-C6:0) (EC 2.3.1.41), encoded by (F514_RS32625 and F514_RS32645) or F514_RS30460.
- 3-Oxohexanoyl-[acyl-carrier protein] + proton + Nicotinamide adenine dinucleotide phosphate - reduced ⇌ (R)-3-Hydroxyhexanoyl-[acyl-carrier protein] + Nicotinamide adenine dinucleotide phosphate in the cytosol. 3-oxoacyl-[acyl-carrier-protein] reductase (n-C6:0) (EC 1.1.1.100), encoded by F514_RS32635.
- (R)-3-Hydroxyhexanoyl-[acyl-carrier protein] → Water + trans-Hex-2-enoyl-[acyl-carrier protein] in the cytosol. 3-hydroxyacyl-[acyl-carrier-protein] dehydratase (n-C6:0) (EC 4.2.1.59), no gene assigned.
- proton + Nicotinamide adenine dinucleotide - reduced + trans-Hex-2-enoyl-[acyl-carrier protein] → Hexanoyl-ACP (n-C6:0ACP) + Nicotinamide adenine dinucleotide in the cytosol. enoyl-[acyl-carrier-protein] reductase (NADH) (n-C6:0) (EC 1.3.1.9), encoded by F514_RS35145.
- proton + Hexanoyl-ACP (n-C6:0ACP) + Malonyl-[acyl-carrier protein] → 3-Oxooctanoyl-[acyl-carrier protein] + acyl carrier protein + Carbon dioxide in the cytosol. 3-oxoacyl-[acyl-carrier-protein] synthase (n-C8:0) (EC 2.3.1.41), encoded by (F514_RS32625 and F514_RS32645) or F514_RS30460.
- 3-Oxooctanoyl-[acyl-carrier protein] + proton + Nicotinamide adenine dinucleotide phosphate - reduced ⇌ (R)-3-Hydroxyoctanoyl-[acyl-carrier protein] + Nicotinamide adenine dinucleotide phosphate in the cytosol. 3-oxoacyl-[acyl-carrier-protein] reductase (n-C8:0) (EC 1.1.1.100), encoded by F514_RS32635.
- (R)-3-Hydroxyoctanoyl-[acyl-carrier protein] → Water + trans-Oct-2-enoyl-[acyl-carrier protein] in the cytosol. 3-hydroxyacyl-[acyl-carrier-protein] dehydratase (n-C8:0) (EC 4.2.1.59), no gene assigned.
- proton + Nicotinamide adenine dinucleotide - reduced + trans-Oct-2-enoyl-[acyl-carrier protein] → Nicotinamide adenine dinucleotide + Octanoyl-ACP (n-C8:0ACP) in the cytosol. enoyl-[acyl-carrier-protein] reductase (NADH) (n-C8:0) (EC 1.3.1.9), encoded by F514_RS35145.
- proton + Malonyl-[acyl-carrier protein] + Octanoyl-ACP (n-C8:0ACP) → 3-Oxodecanoyl-[acyl-carrier protein] + acyl carrier protein + Carbon dioxide in the cytosol. 3-oxoacyl-[acyl-carrier-protein] synthase (n-C10:0) (EC 2.3.1.41), encoded by (F514_RS32645 and F514_RS32625) or F514_RS30460.
- 3-Oxodecanoyl-[acyl-carrier protein] + proton + Nicotinamide adenine dinucleotide phosphate - reduced ⇌ (R)-3-Hydroxydecanoyl-[acyl-carrier protein] + Nicotinamide adenine dinucleotide phosphate in the cytosol. 3-oxoacyl-[acyl-carrier-protein] reductase (n-C10:0) (EC 1.1.1.100), encoded by F514_RS32635.
- (R)-3-Hydroxydecanoyl-[acyl-carrier protein] → Water + trans-Dec-2-enoyl-[acyl-carrier protein] in the cytosol. 3-hydroxyacyl-[acyl-carrier-protein] dehydratase (n-C10:0) (EC 4.2.1.59), no gene assigned.
- proton + Nicotinamide adenine dinucleotide - reduced + trans-Dec-2-enoyl-[acyl-carrier protein] → Decanoyl-ACP (n-C10:0ACP) + Nicotinamide adenine dinucleotide in the cytosol. enoyl-[acyl-carrier-protein] reductase (NADH) (n-C10:0) (EC 1.3.1.9), encoded by F514_RS35145.
- Decanoyl-ACP (n-C10:0ACP) + proton + Malonyl-[acyl-carrier protein] → 3-Oxododecanoyl-[acyl-carrier protein] + acyl carrier protein + Carbon dioxide in the cytosol. 3-oxoacyl-[acyl-carrier-protein] synthase (n-C12:0) (EC 2.3.1.41), encoded by (F514_RS32645 and F514_RS32625) or F514_RS30460.
- 3-Oxododecanoyl-[acyl-carrier protein] + proton + Nicotinamide adenine dinucleotide phosphate - reduced ⇌ (R)-3-Hydroxydodecanoyl-[acyl-carrier protein] + Nicotinamide adenine dinucleotide phosphate in the cytosol. 3-oxoacyl-[acyl-carrier-protein] reductase (n-C12:0) (EC 1.1.1.100), encoded by F514_RS32635.
- (R)-3-Hydroxydodecanoyl-[acyl-carrier protein] → Water + trans-Dodec-2-enoyl-[acyl-carrier protein] in the cytosol. 3-hydroxyacyl-[acyl-carrier-protein] dehydratase (n-C12:0) (EC 4.2.1.59), no gene assigned.
- proton + Nicotinamide adenine dinucleotide - reduced + trans-Dodec-2-enoyl-[acyl-carrier protein] → Dodecanoyl-ACP (n-C12:0ACP) + Nicotinamide adenine dinucleotide in the cytosol. enoyl-[acyl-carrier-protein] reductase (NADH) (n-C12:0) (EC 1.3.1.9), encoded by F514_RS35145.
- Dodecanoyl-ACP (n-C12:0ACP) + proton + Malonyl-[acyl-carrier protein] → 3-Oxotetradecanoyl-[acyl-carrier protein] + acyl carrier protein + Carbon dioxide in the cytosol. 3-oxoacyl-[acyl-carrier-protein] synthase (n-C14:0) (EC 2.3.1.41), encoded by (F514_RS32645 and F514_RS32625) or F514_RS30460.
- 3-Oxotetradecanoyl-[acyl-carrier protein] + proton + Nicotinamide adenine dinucleotide phosphate - reduced ⇌ (R)-3-Hydroxytetradecanoyl-[acyl-carrier protein] + Nicotinamide adenine dinucleotide phosphate in the cytosol. 3-oxoacyl-[acyl-carrier-protein] reductase (n-C14:0) (EC 1.1.1.100), encoded by F514_RS32635.
- (R)-3-Hydroxytetradecanoyl-[acyl-carrier protein] → Water + trans-Tetradec-2-enoyl-[acyl-carrier protein] in the cytosol. 3-hydroxyacyl-[acyl-carrier-protein] dehydratase (n-C14:0) (EC 4.2.1.59), no gene assigned.
- proton + Nicotinamide adenine dinucleotide - reduced + trans-Tetradec-2-enoyl-[acyl-carrier protein] → Myristoyl-ACP (n-C14:0ACP) + Nicotinamide adenine dinucleotide in the cytosol. enoyl-[acyl-carrier-protein] reductase (NADH) (n-C14:0) (EC 1.3.1.9), encoded by F514_RS35145.
- proton + Malonyl-[acyl-carrier protein] + Myristoyl-ACP (n-C14:0ACP) → 3-Oxohexadecanoyl-[acyl-carrier protein] + acyl carrier protein + Carbon dioxide in the cytosol. 3-oxoacyl-[acyl-carrier-protein] synthase (n-C16:0) (EC 2.3.1.41), encoded by (F514_RS32645 and F514_RS32625) or F514_RS30460.
- 3-Oxohexadecanoyl-[acyl-carrier protein] + proton + Nicotinamide adenine dinucleotide phosphate - reduced ⇌ R-3-hydroxypalmitoyl-[acyl-carrier protein] + Nicotinamide adenine dinucleotide phosphate in the cytosol. 3-oxoacyl-[acyl-carrier-protein] reductase (n-C16:0) (EC 1.1.1.100), encoded by F514_RS32635.
- R-3-hydroxypalmitoyl-[acyl-carrier protein] → Water + trans-Hexadec-2-enoyl-[acyl-carrier protein] in the cytosol. 3-hydroxyacyl-[acyl-carrier-protein] dehydratase (n-C16:0) (EC 4.2.1.59), no gene assigned.
- proton + Nicotinamide adenine dinucleotide - reduced + trans-Hexadec-2-enoyl-[acyl-carrier protein] → Nicotinamide adenine dinucleotide + Palmitoyl-ACP (n-C16:0ACP) in the cytosol. enoyl-[acyl-carrier-protein] reductase (NADH) (n-C16:0) (EC 1.3.1.9), encoded by F514_RS35145.
- proton + Malonyl-[acyl-carrier protein] + Palmitoyl-ACP (n-C16:0ACP) → 3-Oxooctadecanoyl-[acyl-carrier protein] + acyl carrier protein + Carbon dioxide in the cytosol. 3-oxoacyl-[acyl-carrier-protein] synthase (n-C18:0) (EC 2.3.1.41), encoded by F514_RS32645 and F514_RS32625.
- 3-Oxooctadecanoyl-[acyl-carrier protein] + proton + Nicotinamide adenine dinucleotide phosphate - reduced ⇌ (R)-3-Hydroxyoctadecanoyl-[acyl-carrier protein] + Nicotinamide adenine dinucleotide phosphate in the cytosol. 3-oxoacyl-[acyl-carrier-protein] reductase (n-C18:0) (EC 1.1.1.100), encoded by F514_RS32635.
- (R)-3-Hydroxyoctadecanoyl-[acyl-carrier protein] → Water + trans-octadec-2-enoyl-[acyl-carrier protein] in the cytosol. 3-hydroxyacyl-[acyl-carrier-protein] dehydratase (n-C18:0) (EC 4.2.1.59), no gene assigned.
- proton + Nicotinamide adenine dinucleotide - reduced + trans-octadec-2-enoyl-[acyl-carrier protein] → Nicotinamide adenine dinucleotide + Octadecanoyl-ACP (n-C18:0ACP) in the cytosol. enoyl-[acyl-carrier-protein] reductase (NADH) (n-C18:0) (EC 1.3.1.9), encoded by F514_RS35145.
- docosanoylcoa + Water ⇌ Coenzyme A + Behenic acid + proton in the cytosol. Palmitoyl Coenzyme A Hydrolase, encoded by WP_000425488.1 or F514_RS40975.
- Water + tetracosanoyl-CoA (n-C24:0CoA) ⇌ Coenzyme A + proton + lignocerate in the cytosol. Palmitoyl Coenzyme A Hydrolase (EC 3.1.2.2), encoded by WP_000425488.1 or F514_RS40975.
- Water + nervonyl coenzyme A ⇌ Coenzyme A + proton + nervonate in the cytosol. RE3237, encoded by F514_RS40975 or WP_000425488.1.
- 11-cis-eicosenoyl-CoA + Water ⇌ Eicosenoic acid + Coenzyme A + proton in the cytosol. RE3238, encoded by F514_RS40975 or WP_000425488.1.
- cis-13-docosenoyl-CoA + Water ⇌ Coenzyme A + docosenoic acid (C22:1) + proton in the cytosol. RE3239, encoded by WP_000425488.1 or F514_RS40975.